# Metabolic pathways - Tolypothrix sp. PCC 7601 (part 1 of 7)
KEGG pathway toi01100
Organism: Tolypothrix sp. PCC 7601 (Prokaryotes > Bacteria > Cyanobacteriota > Tolypothrix)
Genes are placed on KEGG's reference pathway by orthology. The organism may not use every step.
Only part of this genome's gene assignments is listed here.
Class: Pathway map

## Fatty acid biosynthesis, elongation (module M00083, complete in this genome)
Step 1: Acetyl-[acyl-carrier protein] + Malonyl-[acyl-carrier protein] <=> Acetoacetyl-[acp]. Acetyl-[acyl-carrier protein] + Malonyl-[acyl-carrier protein] <=> Acetoacetyl-[acp] + CO2 + Acyl-carrier protein (R04355, EC 2.3.1.179). Catalysed by 3-oxoacyl-[acyl-carrier-protein] synthase II: fabF (HG267_01920), HG267_11400.
Step 2: Acetoacetyl-[acp] <=> (3R)-3-Hydroxybutanoyl-[acyl-carrier protein]. (3R)-3-Hydroxybutanoyl-[acyl-carrier protein] + NADP+ <=> Acetoacetyl-[acp] + NADPH + H+ (R04533, EC 1.1.1.100). Catalysed by 3-oxoacyl-[acyl-carrier protein] reductase: fabG (HG267_07070), HG267_09115, HG267_15925.
Step 3: (3R)-3-Hydroxybutanoyl-[acyl-carrier protein] <=> But-2-enoyl-[acyl-carrier protein]. (3R)-3-Hydroxybutanoyl-[acyl-carrier protein] <=> But-2-enoyl-[acyl-carrier protein] + H2O (R04428, EC 4.2.1.59). Catalysed by 3-hydroxyacyl-[acyl-carrier-protein] dehydratase: fabZ (HG267_29145).
Step 4: But-2-enoyl-[acyl-carrier protein] <=> Butyryl-[acp]. Butyryl-[acp] + NAD+ <=> But-2-enoyl-[acyl-carrier protein] + NADH + H+ (R04429, EC 1.3.1.9). Catalysed by enoyl-[acyl-carrier protein] reductase I: fabI (HG267_14665). Alternatively: Butyryl-[acp] + NADP+ <=> But-2-enoyl-[acyl-carrier protein] + NADPH + H+ (R04430, EC 1.3.1.10, 1.3.1.104). Catalysed by enoyl-[acyl-carrier protein] reductase I: fabI; enoyl-[acyl-carrier protein] reductase III: HG267_31135.
Step 5: Butyryl-[acp] + Malonyl-[acyl-carrier protein] <=> 3-Oxohexanoyl-[acp]. Butyryl-[acp] + Malonyl-[acyl-carrier protein] <=> 3-Oxohexanoyl-[acp] + CO2 + Acyl-carrier protein (R04952, EC 2.3.1.179). Catalysed by 3-oxoacyl-[acyl-carrier-protein] synthase II: fabF, HG267_11400.
Step 6: 3-Oxohexanoyl-[acp] <=> (3R)-3-Hydroxyhexanoyl-[acyl-carrier protein]. (3R)-3-Hydroxyhexanoyl-[acyl-carrier protein] + NADP+ <=> 3-Oxohexanoyl-[acp] + NADPH + H+ (R04953, EC 1.1.1.100). Catalysed by 3-oxoacyl-[acyl-carrier protein] reductase: fabG, HG267_09115, HG267_15925.
Step 7: (3R)-3-Hydroxyhexanoyl-[acyl-carrier protein] <=> trans-Hex-2-enoyl-[acp]. (3R)-3-Hydroxyhexanoyl-[acyl-carrier protein] <=> trans-Hex-2-enoyl-[acp] + H2O (R04954, EC 4.2.1.59). Catalysed by 3-hydroxyacyl-[acyl-carrier-protein] dehydratase: fabZ.
Step 8: trans-Hex-2-enoyl-[acp] <=> Hexanoyl-[acp]. Hexanoyl-[acp] + NAD+ <=> trans-Hex-2-enoyl-[acp] + NADH + H+ (R04955, EC 1.3.1.9). Catalysed by enoyl-[acyl-carrier protein] reductase I: fabI. Alternatively: Hexanoyl-[acp] + NADP+ <=> trans-Hex-2-enoyl-[acp] + NADPH + H+ (R04956, EC 1.3.1.10, 1.3.1.104). Catalysed by enoyl-[acyl-carrier protein] reductase I: fabI; enoyl-[acyl-carrier protein] reductase III: HG267_31135.
Step 9: Hexanoyl-[acp] + Malonyl-[acyl-carrier protein] <=> 3-Oxooctanoyl-[acp]. Hexanoyl-[acp] + Malonyl-[acyl-carrier protein] <=> 3-Oxooctanoyl-[acp] + CO2 + Acyl-carrier protein (R04957, EC 2.3.1.179). Catalysed by 3-oxoacyl-[acyl-carrier-protein] synthase II: fabF, HG267_11400.
Step 10: 3-Oxooctanoyl-[acp] <=> (3R)-3-Hydroxyoctanoyl-[acyl-carrier protein]. (3R)-3-Hydroxyoctanoyl-[acyl-carrier protein] + NADP+ <=> 3-Oxooctanoyl-[acp] + NADPH + H+ (R04536, EC 1.1.1.100). Catalysed by 3-oxoacyl-[acyl-carrier protein] reductase: fabG, HG267_09115, HG267_15925.
Step 11: (3R)-3-Hydroxyoctanoyl-[acyl-carrier protein] <=> trans-Oct-2-enoyl-[acp]. (3R)-3-Hydroxyoctanoyl-[acyl-carrier protein] <=> trans-Oct-2-enoyl-[acp] + H2O (R04537, EC 4.2.1.59). Catalysed by 3-hydroxyacyl-[acyl-carrier-protein] dehydratase: fabZ.
Step 12: trans-Oct-2-enoyl-[acp] <=> Octanoyl-[acp]. Octanoyl-[acp] + NAD+ <=> trans-Oct-2-enoyl-[acp] + NADH + H+ (R04958, EC 1.3.1.9). Catalysed by enoyl-[acyl-carrier protein] reductase I: fabI. Alternatively: Octanoyl-[acp] + NADP+ <=> trans-Oct-2-enoyl-[acp] + NADPH + H+ (R04959, EC 1.3.1.10, 1.3.1.104). Catalysed by enoyl-[acyl-carrier protein] reductase I: fabI; enoyl-[acyl-carrier protein] reductase III: HG267_31135.
Step 13: Octanoyl-[acp] + Malonyl-[acyl-carrier protein] <=> 3-Oxodecanoyl-[acp]. Octanoyl-[acp] + Malonyl-[acyl-carrier protein] <=> 3-Oxodecanoyl-[acp] + CO2 + Acyl-carrier protein (R04960, EC 2.3.1.179). Catalysed by 3-oxoacyl-[acyl-carrier-protein] synthase II: fabF, HG267_11400.
Step 14: 3-Oxodecanoyl-[acp] <=> (3R)-3-Hydroxydecanoyl-[acyl-carrier protein]. (3R)-3-Hydroxydecanoyl-[acyl-carrier protein] + NADP+ <=> 3-Oxodecanoyl-[acp] + NADPH (R04534, EC 1.1.1.100). Catalysed by 3-oxoacyl-[acyl-carrier protein] reductase: fabG, HG267_09115, HG267_15925.
Step 15: (3R)-3-Hydroxydecanoyl-[acyl-carrier protein] <=> trans-Dec-2-enoyl-[acp]. (3R)-3-Hydroxydecanoyl-[acyl-carrier protein] <=> trans-Dec-2-enoyl-[acp] + H2O (R04535, EC 4.2.1.59). Catalysed by 3-hydroxyacyl-[acyl-carrier-protein] dehydratase: fabZ.
Step 16: trans-Dec-2-enoyl-[acp] <=> Decanoyl-[acp]. Decanoyl-[acp] + NAD+ <=> trans-Dec-2-enoyl-[acp] + NADH + H+ (R04961, EC 1.3.1.9). Catalysed by enoyl-[acyl-carrier protein] reductase I: fabI. Alternatively: Decanoyl-[acp] + NADP+ <=> trans-Dec-2-enoyl-[acp] + NADPH + H+ (R04962, EC 1.3.1.10, 1.3.1.104). Catalysed by enoyl-[acyl-carrier protein] reductase I: fabI; enoyl-[acyl-carrier protein] reductase III: HG267_31135.
Step 17: Decanoyl-[acp] + Malonyl-[acyl-carrier protein] <=> 3-Oxododecanoyl-[acp]. Decanoyl-[acp] + Malonyl-[acyl-carrier protein] <=> 3-Oxododecanoyl-[acp] + CO2 + Acyl-carrier protein (R04963, EC 2.3.1.179). Catalysed by 3-oxoacyl-[acyl-carrier-protein] synthase II: fabF, HG267_11400.
Step 18: 3-Oxododecanoyl-[acp] <=> (3R)-3-Hydroxydodecanoyl-[acyl-carrier protein]. (3R)-3-Hydroxydodecanoyl-[acyl-carrier protein] + NADP+ <=> 3-Oxododecanoyl-[acp] + NADPH + H+ (R04964, EC 1.1.1.100). Catalysed by 3-oxoacyl-[acyl-carrier protein] reductase: fabG, HG267_09115, HG267_15925.
Step 19: (3R)-3-Hydroxydodecanoyl-[acyl-carrier protein] <=> trans-Dodec-2-enoyl-[acp]. (3R)-3-Hydroxydodecanoyl-[acyl-carrier protein] <=> trans-Dodec-2-enoyl-[acp] + H2O (R04965, EC 4.2.1.59). Catalysed by 3-hydroxyacyl-[acyl-carrier-protein] dehydratase: fabZ.
Step 20: trans-Dodec-2-enoyl-[acp] <=> Dodecanoyl-[acyl-carrier protein]. Dodecanoyl-[acyl-carrier protein] + NAD+ <=> trans-Dodec-2-enoyl-[acp] + NADH + H+ (R04724, EC 1.3.1.9). Catalysed by enoyl-[acyl-carrier protein] reductase I: fabI. Alternatively: Dodecanoyl-[acyl-carrier protein] + NADP+ <=> trans-Dodec-2-enoyl-[acp] + NADPH + H+ (R04725, EC 1.3.1.10, 1.3.1.104). Catalysed by enoyl-[acyl-carrier protein] reductase I: fabI; enoyl-[acyl-carrier protein] reductase III: HG267_31135.
Step 21: Dodecanoyl-[acyl-carrier protein] + Malonyl-[acyl-carrier protein] <=> 3-Oxotetradecanoyl-[acp]. Dodecanoyl-[acyl-carrier protein] + Malonyl-[acyl-carrier protein] <=> 3-Oxotetradecanoyl-[acp] + CO2 + Acyl-carrier protein (R04726, EC 2.3.1.179). Catalysed by 3-oxoacyl-[acyl-carrier-protein] synthase II: fabF, HG267_11400.
Step 22: 3-Oxotetradecanoyl-[acp] <=> (3R)-3-Hydroxytetradecanoyl-[acyl-carrier protein]. (3R)-3-Hydroxytetradecanoyl-[acyl-carrier protein] + NADP+ <=> 3-Oxotetradecanoyl-[acp] + NADPH + H+ (R04566, EC 1.1.1.100). Catalysed by 3-oxoacyl-[acyl-carrier protein] reductase: fabG, HG267_09115, HG267_15925.
Step 23: (3R)-3-Hydroxytetradecanoyl-[acyl-carrier protein] <=> trans-Tetradec-2-enoyl-[acp]. (3R)-3-Hydroxytetradecanoyl-[acyl-carrier protein] <=> trans-Tetradec-2-enoyl-[acp] + H2O (R04568, EC 4.2.1.59). Catalysed by 3-hydroxyacyl-[acyl-carrier-protein] dehydratase: fabZ.
Step 24: trans-Tetradec-2-enoyl-[acp] <=> Tetradecanoyl-[acp]. Tetradecanoyl-[acp] + NAD+ <=> trans-Tetradec-2-enoyl-[acp] + NADH + H+ (R04966, EC 1.3.1.9). Catalysed by enoyl-[acyl-carrier protein] reductase I: fabI. Alternatively: Tetradecanoyl-[acp] + NADP+ <=> trans-Tetradec-2-enoyl-[acp] + NADPH + H+ (R04967, EC 1.3.1.10, 1.3.1.104). Catalysed by enoyl-[acyl-carrier protein] reductase I: fabI; enoyl-[acyl-carrier protein] reductase III: HG267_31135.
Step 25: Tetradecanoyl-[acp] + Malonyl-[acyl-carrier protein] <=> 3-Oxohexadecanoyl-[acp]. Tetradecanoyl-[acp] + Malonyl-[acyl-carrier protein] <=> 3-Oxohexadecanoyl-[acp] + CO2 + Acyl-carrier protein (R04968, EC 2.3.1.179). Catalysed by 3-oxoacyl-[acyl-carrier-protein] synthase II: fabF, HG267_11400.
Step 26: 3-Oxohexadecanoyl-[acp] <=> (3R)-3-Hydroxypalmitoyl-[acyl-carrier protein]. (3R)-3-Hydroxypalmitoyl-[acyl-carrier protein] + NADP+ <=> 3-Oxohexadecanoyl-[acp] + NADPH + H+ (R04543, EC 1.1.1.100). Catalysed by 3-oxoacyl-[acyl-carrier protein] reductase: fabG, HG267_09115, HG267_15925.
Step 27: (3R)-3-Hydroxypalmitoyl-[acyl-carrier protein] <=> trans-Hexadec-2-enoyl-[acp]. (3R)-3-Hydroxypalmitoyl-[acyl-carrier protein] <=> trans-Hexadec-2-enoyl-[acp] + H2O (R04544, EC 4.2.1.59). Catalysed by 3-hydroxyacyl-[acyl-carrier-protein] dehydratase: fabZ.
Step 28: trans-Hexadec-2-enoyl-[acp] <=> Hexadecanoyl-[acp]. Hexadecanoyl-[acp] + NAD+ <=> trans-Hexadec-2-enoyl-[acp] + NADH + H+ (R04969, EC 1.3.1.9). Catalysed by enoyl-[acyl-carrier protein] reductase I: fabI. Alternatively: Hexadecanoyl-[acp] + NADP+ <=> trans-Hexadec-2-enoyl-[acp] + NADPH + H+ (R04970, EC 1.3.1.10, 1.3.1.104). Catalysed by enoyl-[acyl-carrier protein] reductase I: fabI; enoyl-[acyl-carrier protein] reductase III: HG267_31135.

## Reductive pentose phosphate cycle (Calvin cycle) (module M00165, complete in this genome)
Step 1: CO2 + D-Ribulose 1,5-bisphosphate <=> 3-Phospho-D-glycerate. D-Ribulose 1,5-bisphosphate + CO2 + H2O <=> 2 3-Phospho-D-glycerate (R00024, EC 4.1.1.39). Catalysed by ribulose-bisphosphate carboxylase large chain: HG267_12370; ribulose-bisphosphate carboxylase small chain: HG267_12380.
Step 2: 3-Phospho-D-glycerate <=> 3-Phospho-D-glyceroyl phosphate. ATP + 3-Phospho-D-glycerate <=> ADP + 3-Phospho-D-glyceroyl phosphate (R01512, EC 2.7.2.3). Catalysed by phosphoglycerate kinase: HG267_24445.
Step 3: 3-Phospho-D-glyceroyl phosphate <=> D-Glyceraldehyde 3-phosphate. D-Glyceraldehyde 3-phosphate + Orthophosphate + NAD+ <=> 3-Phospho-D-glyceroyl phosphate + NADH + H+ (R01061, EC 1.2.1.12, 1.2.1.59). Catalysed by glyceraldehyde 3-phosphate dehydrogenase (phosphorylating): gap (HG267_19460); glyceraldehyde-3-phosphate dehydrogenase (NAD(P)+) (phosphorylating): HG267_28680. Alternatively: D-Glyceraldehyde 3-phosphate + Orthophosphate + NADP+ <=> 3-Phospho-D-glyceroyl phosphate + NADPH + H+ (R01063, EC 1.2.1.59). Catalysed by glyceraldehyde-3-phosphate dehydrogenase (NAD(P)+) (phosphorylating): HG267_28680.
Step 4: D-Glyceraldehyde 3-phosphate <=> Glycerone phosphate (R01015, EC 5.3.1.1). Catalysed by triosephosphate isomerase (TIM): HG267_14710.
Step 5: D-Glyceraldehyde 3-phosphate + Glycerone phosphate <=> D-Fructose 1,6-bisphosphate. D-Fructose 1,6-bisphosphate <=> Glycerone phosphate + D-Glyceraldehyde 3-phosphate (R01068, EC 4.1.2.13). Catalysed by fructose-bisphosphate aldolase, class II: fba (HG267_32780); fructose-bisphosphate aldolase, class I: HG267_04565.
Step 6: D-Fructose 1,6-bisphosphate <=> D-Fructose 6-phosphate. D-Fructose 1,6-bisphosphate + H2O <=> D-Fructose 6-phosphate + Orthophosphate (R00762, EC 3.1.3.11). Catalysed by fructose-1,6-bisphosphatase I: fbp (HG267_20450); fructose-1,6-bisphosphatase II / sedoheptulose-1,7-bisphosphatase: glpX (HG267_20405).
Step 7: D-Fructose 6-phosphate + D-Glyceraldehyde 3-phosphate <=> D-Erythrose 4-phosphate + D-Xylulose 5-phosphate (R01067, EC 2.2.1.1). Catalysed by transketolase: tkt (HG267_01925).
Step 8: D-Erythrose 4-phosphate + Glycerone phosphate <=> Sedoheptulose 1,7-bisphosphate. Sedoheptulose 1,7-bisphosphate <=> Glycerone phosphate + D-Erythrose 4-phosphate (R01829, EC 4.1.2.13). Catalysed by fructose-bisphosphate aldolase, class II: fba; fructose-bisphosphate aldolase, class I: HG267_04565.
Step 9: From the product of step 7: D-Erythrose 4-phosphate + D-Fructose 6-phosphate <=> Sedoheptulose 7-phosphate + D-Glyceraldehyde 3-phosphate. Sedoheptulose 7-phosphate + D-Glyceraldehyde 3-phosphate <=> D-Erythrose 4-phosphate + D-Fructose 6-phosphate (R08575, EC 2.2.1.2). Catalysed by transaldolase: HG267_06495, HG267_19470, tal (HG267_20455).
Step 10: From the product of step 8: Sedoheptulose 1,7-bisphosphate <=> Sedoheptulose 7-phosphate. Sedoheptulose 1,7-bisphosphate + H2O <=> Sedoheptulose 7-phosphate + Orthophosphate (R01845, EC 3.1.3.11, 3.1.3.37). Catalysed by fructose-1,6-bisphosphatase II / sedoheptulose-1,7-bisphosphatase: glpX.
Step 11: Sedoheptulose 7-phosphate + D-Glyceraldehyde 3-phosphate <=> D-Ribose 5-phosphate + D-Xylulose 5-phosphate (R01641, EC 2.2.1.1). Catalysed by transketolase: tkt.
Step 12: D-Ribose 5-phosphate <=> D-Ribulose 5-phosphate (R01056, EC 5.3.1.6). Catalysed by ribose 5-phosphate isomerase A: rpiA (HG267_21330).
Step 13: From the product of step 11: D-Xylulose 5-phosphate <=> D-Ribulose 5-phosphate. D-Ribulose 5-phosphate <=> D-Xylulose 5-phosphate (R01529, EC 5.1.3.1). Catalysed by ribulose-phosphate 3-epimerase: HG267_27810.
Step 14: D-Ribulose 5-phosphate <=> D-Ribulose 1,5-bisphosphate. ATP + D-Ribulose 5-phosphate <=> ADP + D-Ribulose 1,5-bisphosphate (R01523, EC 2.7.1.19). Catalysed by phosphoribulokinase: HG267_17295, HG267_19570.

## Tocopherol/tocotorienol biosynthesis, homogentisate + phytyl/geranylgeranyl-PP => tocopherol/tocotorienol (module M00112, complete in this genome)
Step 1: Phytyl diphosphate + Homogentisate <=> 2-Methyl-6-phytylquinol. Phytyl diphosphate + Homogentisate <=> 2-Methyl-6-phytylquinol + Diphosphate + CO2 (R07500, EC 2.5.1.115). Catalysed by homogentisate phytyltransferase / homogentisate geranylgeranyltransferase: HG267_22500.
Step 2: 2-Methyl-6-phytylquinol <=> 2,3-Dimethyl-5-phytylquinol. 2-Methyl-6-phytylquinol + S-Adenosyl-L-methionine <=> 2,3-Dimethyl-5-phytylquinol + S-Adenosyl-L-homocysteine (R07501, EC 2.1.1.295). Catalysed by MPBQ/MSBQ methyltransferase: HG267_13270.
Step 3: 2,3-Dimethyl-5-phytylquinol <=> gamma-Tocopherol (R07502, EC 5.5.1.24). Catalysed by tocopherol cyclase: HG267_13875.
Step 4: gamma-Tocopherol <=> alpha-Tocopherol. S-Adenosyl-L-methionine + gamma-Tocopherol <=> S-Adenosyl-L-homocysteine + alpha-Tocopherol (R07236, EC 2.1.1.95). Catalysed by tocopherol O-methyltransferase: HG267_22505.
Step 5: From the product of step 1: 2-Methyl-6-phytylquinol <=> delta-Tocopherol (R07503, EC 5.5.1.24). Catalysed by tocopherol cyclase: HG267_13875.
Step 6: delta-Tocopherol <=> beta-Tocopherol. delta-Tocopherol + S-Adenosyl-L-methionine <=> beta-Tocopherol + S-Adenosyl-L-homocysteine (R07504, EC 2.1.1.95). Catalysed by tocopherol O-methyltransferase: HG267_22505.
Step 7: From the substrate of step 1: Geranylgeranyl diphosphate + Homogentisate <=> 6-Geranylgeranyl-2-methylbenzene-1,4-diol. Geranylgeranyl diphosphate + Homogentisate <=> Diphosphate + 6-Geranylgeranyl-2-methylbenzene-1,4-diol + CO2 (R10708, EC 2.5.1.116). Catalysed by homogentisate phytyltransferase / homogentisate geranylgeranyltransferase: HG267_22500.
Step 8: 6-Geranylgeranyl-2-methylbenzene-1,4-diol <=> 6-Geranylgeranyl-2,3-dimethylbenzene-1,4-diol. S-Adenosyl-L-methionine + 6-Geranylgeranyl-2-methylbenzene-1,4-diol <=> S-Adenosyl-L-homocysteine + 6-Geranylgeranyl-2,3-dimethylbenzene-1,4-diol (R10710, EC 2.1.1.295). Catalysed by MPBQ/MSBQ methyltransferase: HG267_13270.
Step 9: 6-Geranylgeranyl-2,3-dimethylbenzene-1,4-diol <=> gamma-Tocotrienol. gamma-Tocotrienol <=> 6-Geranylgeranyl-2,3-dimethylbenzene-1,4-diol (R10624, EC 5.5.1.24). Catalysed by tocopherol cyclase: HG267_13875.
Step 10: gamma-Tocotrienol <=> alpha-Tocotrienol. S-Adenosyl-L-methionine + gamma-Tocotrienol <=> S-Adenosyl-L-homocysteine + alpha-Tocotrienol (R10491, EC 2.1.1.95). Catalysed by tocopherol O-methyltransferase: HG267_22505.
Step 11: From the product of step 7: 6-Geranylgeranyl-2-methylbenzene-1,4-diol <=> delta-Tocotrienol. delta-Tocotrienol <=> 6-Geranylgeranyl-2-methylbenzene-1,4-diol (R10623, EC 5.5.1.24). Catalysed by tocopherol cyclase: HG267_13875.
Step 12: delta-Tocotrienol <=> beta-Tocotrienol. S-Adenosyl-L-methionine + delta-Tocotrienol <=> S-Adenosyl-L-homocysteine + beta-Tocotrienol (R10492, EC 2.1.1.95). Catalysed by tocopherol O-methyltransferase: HG267_22505.

## De novo purine biosynthesis, PRPP + glutamine => IMP (module M00048, complete in this genome)
Step 1: 5-Phospho-alpha-D-ribose 1-diphosphate + L-Glutamine <=> 5-Phosphoribosylamine. 5-Phosphoribosylamine + Diphosphate + L-Glutamate <=> L-Glutamine + 5-Phospho-alpha-D-ribose 1-diphosphate + H2O (R01072, EC 2.4.2.14). Catalysed by amidophosphoribosyltransferase: HG267_24325.
Step 2: 5-Phosphoribosylamine <=> 5'-Phosphoribosylglycinamide. ATP + 5-Phosphoribosylamine + Glycine <=> ADP + Orthophosphate + 5'-Phosphoribosylglycinamide (R04144, EC 6.3.4.13). Catalysed by phosphoribosylamine---glycine ligase: purD (HG267_33550).
Step 3: 5'-Phosphoribosylglycinamide <=> 5'-Phosphoribosyl-N-formylglycinamide. 10-Formyltetrahydrofolate + 5'-Phosphoribosylglycinamide <=> Tetrahydrofolate + 5'-Phosphoribosyl-N-formylglycinamide (R04325, EC 2.1.2.2). Catalysed by phosphoribosylglycinamide formyltransferase 1: HG267_05795. Alternatively: Formate + ATP + 5'-Phosphoribosylglycinamide <=> ADP + Orthophosphate + 5'-Phosphoribosyl-N-formylglycinamide (R06974, EC 6.3.1.21). Catalysed by phosphoribosylglycinamide formyltransferase 2: purT (HG267_30425).
Step 4: 5'-Phosphoribosyl-N-formylglycinamide <=> 2-(Formamido)-N1-(5'-phosphoribosyl)acetamidine. ATP + 5'-Phosphoribosyl-N-formylglycinamide + L-Glutamine + H2O <=> ADP + Orthophosphate + 2-(Formamido)-N1-(5'-phosphoribosyl)acetamidine + L-Glutamate (R04463, EC 6.3.5.3). Catalysed by phosphoribosylformylglycinamidine synthase subunit PurS: purS (HG267_06255); phosphoribosylformylglycinamidine synthase subunit PurQ / glutaminase: purQ (HG267_06250); phosphoribosylformylglycinamidine synthase subunit PurL: purL (HG267_24335).
Step 5: 2-(Formamido)-N1-(5'-phosphoribosyl)acetamidine <=> Aminoimidazole ribotide. ATP + 2-(Formamido)-N1-(5'-phosphoribosyl)acetamidine <=> ADP + Orthophosphate + Aminoimidazole ribotide (R04208, EC 6.3.3.1). Catalysed by phosphoribosylformylglycinamidine cyclo-ligase: HG267_05830.
Step 6: Aminoimidazole ribotide <=> 5-Carboxyamino-1-(5-phospho-D-ribosyl)imidazole. ATP + Aminoimidazole ribotide + HCO3- <=> ADP + Orthophosphate + 5-Carboxyamino-1-(5-phospho-D-ribosyl)imidazole (R07404, EC 6.3.4.18). Catalysed by 5-(carboxyamino)imidazole ribonucleotide synthase: HG267_14100.
Step 7: 5-Carboxyamino-1-(5-phospho-D-ribosyl)imidazole <=> 1-(5-Phospho-D-ribosyl)-5-amino-4-imidazolecarboxylate (R07405, EC 5.4.99.18). Catalysed by 5-(carboxyamino)imidazole ribonucleotide mutase: purE (HG267_10345).
Step 8: 1-(5-Phospho-D-ribosyl)-5-amino-4-imidazolecarboxylate <=> 1-(5'-Phosphoribosyl)-5-amino-4-(N-succinocarboxamide)-imidazole. ATP + 1-(5-Phospho-D-ribosyl)-5-amino-4-imidazolecarboxylate + L-Aspartate <=> ADP + Orthophosphate + 1-(5'-Phosphoribosyl)-5-amino-4-(N-succinocarboxamide)-imidazole (R04591, EC 6.3.2.6). Catalysed by phosphoribosylaminoimidazole-succinocarboxamide synthase: HG267_29125.
Step 9: 1-(5'-Phosphoribosyl)-5-amino-4-(N-succinocarboxamide)-imidazole <=> 1-(5'-Phosphoribosyl)-5-amino-4-imidazolecarboxamide. 1-(5'-Phosphoribosyl)-5-amino-4-(N-succinocarboxamide)-imidazole <=> Fumarate + 1-(5'-Phosphoribosyl)-5-amino-4-imidazolecarboxamide (R04559, EC 4.3.2.2). Catalysed by adenylosuccinate lyase: HG267_10760.
Step 10: 1-(5'-Phosphoribosyl)-5-amino-4-imidazolecarboxamide <=> 1-(5'-Phosphoribosyl)-5-formamido-4-imidazolecarboxamide. 10-Formyltetrahydrofolate + 1-(5'-Phosphoribosyl)-5-amino-4-imidazolecarboxamide <=> Tetrahydrofolate + 1-(5'-Phosphoribosyl)-5-formamido-4-imidazolecarboxamide (R04560, EC 2.1.2.3). Catalysed by phosphoribosylaminoimidazolecarboxamide formyltransferase / IMP cyclohydrolase: purH (HG267_35175).
Step 11: 1-(5'-Phosphoribosyl)-5-formamido-4-imidazolecarboxamide <=> IMP. IMP + H2O <=> 1-(5'-Phosphoribosyl)-5-formamido-4-imidazolecarboxamide (R01127, EC 3.5.4.10). Catalysed by phosphoribosylaminoimidazolecarboxamide formyltransferase / IMP cyclohydrolase: purH.

## Pentose phosphate pathway (Pentose phosphate cycle) (module M00004, complete in this genome)
Step 1: beta-D-Glucose 6-phosphate <=> D-Glucono-1,5-lactone 6-phosphate. beta-D-Glucose 6-phosphate + NADP+ <=> D-Glucono-1,5-lactone 6-phosphate + NADPH + H+ (R02736, EC 1.1.1.363, 1.1.1.49). Catalysed by glucose-6-phosphate 1-dehydrogenase: HG267_20460, zwf (HG267_35775). Alternatively: beta-D-Glucose 6-phosphate + NAD+ <=> D-Glucono-1,5-lactone 6-phosphate + NADH + H+ (R10907, EC 1.1.1.363). Catalysed by glucose-6-phosphate 1-dehydrogenase: HG267_20460, zwf.
Step 2: D-Glucono-1,5-lactone 6-phosphate <=> 6-Phospho-D-gluconate. D-Glucono-1,5-lactone 6-phosphate + H2O <=> 6-Phospho-D-gluconate (R02035, EC 3.1.1.31). Catalysed by 6-phosphogluconolactonase: pgl (HG267_09705).
Step 3: 6-Phospho-D-gluconate <=> D-Ribulose 5-phosphate. 6-Phospho-D-gluconate + NADP+ <=> D-Ribulose 5-phosphate + CO2 + NADPH + H+ (R01528, EC 1.1.1.44). Catalysed by 6-phosphogluconate dehydrogenase: gndA (HG267_24025). Alternatively: 6-Phospho-D-gluconate + NAD+ <=> D-Ribulose 5-phosphate + CO2 + NADH + H+ (R10221, EC 1.1.1.343). Catalysed by 6-phosphogluconate dehydrogenase: gndA.
Step 4: D-Ribulose 5-phosphate <=> D-Xylulose 5-phosphate. Reaction R01529 (HG267_27810), as in step 13 of module M00165.
Step 5: From the product of step 3: D-Ribulose 5-phosphate <=> D-Ribose 5-phosphate. Reaction R01056 (rpiA), as in step 12 of module M00165.
Step 6: D-Ribose 5-phosphate + D-Xylulose 5-phosphate <=> Sedoheptulose 7-phosphate + D-Glyceraldehyde 3-phosphate. Reaction R01641 (tkt), as in step 11 of module M00165.
Step 7: Sedoheptulose 7-phosphate + D-Glyceraldehyde 3-phosphate <=> D-Erythrose 4-phosphate + D-Fructose 6-phosphate. Reaction R08575 (HG267_06495, HG267_19470, tal), as in step 9 of module M00165.
Step 8: D-Erythrose 4-phosphate + D-Xylulose 5-phosphate <=> D-Fructose 6-phosphate + D-Glyceraldehyde 3-phosphate. Reaction R01067 (tkt), as in step 7 of module M00165.
Step 9: D-Fructose 6-phosphate <=> alpha-D-Glucose 6-phosphate. alpha-D-Glucose 6-phosphate <=> D-Fructose 6-phosphate (R13199, EC 5.3.1.9). Catalysed by glucose-6-phosphate isomerase: HG267_20355.
Step 10: alpha-D-Glucose 6-phosphate <=> beta-D-Glucose 6-phosphate (R02739, EC 5.3.1.9). Catalysed by glucose-6-phosphate isomerase: HG267_20355.

## Glycolysis (Embden-Meyerhof pathway), glucose => pyruvate (module M00001, complete in this genome)
Step 1: alpha-D-Glucose <=> alpha-D-Glucose 6-phosphate. ATP + alpha-D-Glucose <=> ADP + alpha-D-Glucose 6-phosphate (R01786, EC 2.7.1.2). Catalysed by glucokinase: HG267_18775; glucokinase: HG267_11790, HG267_27320. Alternatively: Polyphosphate + alpha-D-Glucose <=> Polyphosphate + alpha-D-Glucose 6-phosphate (R02189, EC 2.7.1.63). Catalysed by polyphosphate glucokinase: HG267_02245.
Step 2: alpha-D-Glucose 6-phosphate <=> D-Fructose 6-phosphate. Reaction R13199 (HG267_20355), as in step 9 of module M00004.
Step 3: D-Fructose 6-phosphate <=> D-Fructose 1,6-bisphosphate. ATP + D-Fructose 6-phosphate <=> ADP + D-Fructose 1,6-bisphosphate (R00756, EC 2.7.1.11). Catalysed by ATP-dependent phosphofructokinase / diphosphate-dependent phosphofructokinase: HG267_05490, HG267_06360.
Step 4: D-Fructose 1,6-bisphosphate <=> Glycerone phosphate + D-Glyceraldehyde 3-phosphate. Reaction R01068 (fba, HG267_04565), as in step 5 of module M00165.
Step 5: Glycerone phosphate <=> D-Glyceraldehyde 3-phosphate. Reaction R01015 (HG267_14710), as in step 4 of module M00165.
Step 6: D-Glyceraldehyde 3-phosphate <=> 3-Phospho-D-glyceroyl phosphate. Reaction R01061 (gap, HG267_28680), as in step 3 of module M00165. Alternatively: Reaction R01063 (HG267_28680), as in step 3 of module M00165.
Step 7: 3-Phospho-D-glyceroyl phosphate <=> 3-Phospho-D-glycerate. Reaction R01512 (HG267_24445), as in step 2 of module M00165.
Step 8: 3-Phospho-D-glycerate <=> 2-Phospho-D-glycerate. 2-Phospho-D-glycerate <=> 3-Phospho-D-glycerate (R01518, EC 5.4.2.12). Catalysed by 2,3-bisphosphoglycerate-independent phosphoglycerate mutase: HG267_04010.
Step 9: 2-Phospho-D-glycerate <=> Phosphoenolpyruvate. 2-Phospho-D-glycerate <=> Phosphoenolpyruvate + H2O (R00658, EC 4.2.1.11). Catalysed by enolase 1/2/3: eno (HG267_16735).
Step 10: Phosphoenolpyruvate <=> Pyruvate. ATP + Pyruvate <=> ADP + Phosphoenolpyruvate (R00200, EC 2.7.1.40). Catalysed by pyruvate kinase: HG267_05745, pyk (HG267_12490), pyk (HG267_19465).

## Heme biosynthesis, plants and bacteria, glutamate => heme (module M00121, complete in this genome)
Step 1: L-Glutamate <=> L-Glutamyl-tRNA(Glu). tRNA(Glu) + L-Glutamate + ATP <=> L-Glutamyl-tRNA(Glu) + Diphosphate + AMP (R05578, EC 6.1.1.17). Catalysed by glutamyl-tRNA synthetase: HG267_14025.
Step 2: L-Glutamyl-tRNA(Glu) <=> (S)-4-Amino-5-oxopentanoate. L-Glutamyl-tRNA(Glu) + NADPH + H+ <=> (S)-4-Amino-5-oxopentanoate + tRNA(Glu) + NADP+ (R04109, EC 1.2.1.70). Catalysed by glutamyl-tRNA reductase: HG267_20400.
Step 3: (S)-4-Amino-5-oxopentanoate <=> 5-Aminolevulinate. 5-Aminolevulinate <=> (S)-4-Amino-5-oxopentanoate (R02272, EC 5.4.3.8). Catalysed by glutamate-1-semialdehyde 2,1-aminomutase: hemL (HG267_18515), HG267_20095.
Step 4: 5-Aminolevulinate <=> Porphobilinogen. 2 5-Aminolevulinate <=> Porphobilinogen + 2 H2O (R00036, EC 4.2.1.24). Catalysed by porphobilinogen synthase: hemB (HG267_22720), hemB (HG267_30050).
Step 5: Porphobilinogen <=> Hydroxymethylbilane. 4 Porphobilinogen + H2O <=> Hydroxymethylbilane + 4 Ammonia (R00084, EC 2.5.1.61). Catalysed by hydroxymethylbilane synthase: hemC (HG267_24555).
Step 6: Hydroxymethylbilane <=> Uroporphyrinogen III. Hydroxymethylbilane <=> Uroporphyrinogen III + H2O (R03165, EC 4.2.1.75). Catalysed by uroporphyrinogen-III synthase: HG267_17920; uroporphyrinogen III methyltransferase / synthase: cobA (HG267_22485).
Step 7: Uroporphyrinogen III <=> Coproporphyrinogen III. Uroporphyrinogen III <=> Coproporphyrinogen III + 4 CO2 (R03197, EC 4.1.1.37). Catalysed by uroporphyrinogen decarboxylase: HG267_02310.
Step 8: Coproporphyrinogen III <=> Protoporphyrinogen IX. Coproporphyrinogen III + Oxygen <=> Protoporphyrinogen IX + 2 CO2 + 2 H2O (R03220, EC 1.3.3.3). Catalysed by coproporphyrinogen III oxidase: hemF (HG267_11890), hemF (HG267_17080). Alternatively: Coproporphyrinogen III + 2 S-Adenosyl-L-methionine <=> Protoporphyrinogen IX + 2 CO2 + 2 L-Methionine + 2 5'-Deoxyadenosine (R06895, EC 1.3.98.3). Catalysed by oxygen-independent coproporphyrinogen III oxidase: hemN (HG267_14765), hemN (HG267_31730).
Step 9: Protoporphyrinogen IX <=> Protoporphyrin. Protoporphyrinogen IX + 3 Acceptor <=> Protoporphyrin + 3 Reduced acceptor (R12605, EC 1.3.99.-). Catalysed by protoporphyrinogen IX oxidase: hemJ (HG267_19390).
Step 10: Protoporphyrin <=> Heme. Protoporphyrin + Fe2+ <=> Heme + 2 H+ (R00310, EC 4.98.1.1). Catalysed by protoporphyrin/coproporphyrin ferrochelatase: HG267_10775, HG267_15225.

## Lycopene biosynthesis, geranylgeranyl-PP => lycopene (module M00097, complete in this genome)
Step 1: Geranylgeranyl diphosphate <=> Prephytoene diphosphate. 2 Geranylgeranyl diphosphate <=> Diphosphate + Prephytoene diphosphate (R02065, EC 2.5.1.32). Catalysed by 15-cis-phytoene synthase: HG267_05925.
Step 2: Prephytoene diphosphate <=> 15-cis-Phytoene. Prephytoene diphosphate <=> Diphosphate + 15-cis-Phytoene (R04218, EC 2.5.1.32). Catalysed by 15-cis-phytoene synthase: HG267_05925.
Step 3: 15-cis-Phytoene <=> 15,9'-dicis-Phytofluene. 15-cis-Phytoene + Plastoquinone <=> 15,9'-dicis-Phytofluene + Plastoquinol (R09653, EC 1.3.5.5). Catalysed by 15-cis-phytoene desaturase: pds (HG267_05930).
Step 4: 15,9'-dicis-Phytofluene <=> 9,15,9'-tricis-zeta-Carotene. 15,9'-dicis-Phytofluene + Plastoquinone <=> 9,15,9'-tricis-zeta-Carotene + Plastoquinol (R09654, EC 1.3.5.5). Catalysed by 15-cis-phytoene desaturase: pds.
Step 5: 9,15,9'-tricis-zeta-Carotene <=> 9,9'-dicis-zeta-Carotene (R09655, EC 5.2.1.12). Catalysed by zeta-carotene isomerase: HG267_11475.
Step 6: 9,9'-dicis-zeta-Carotene <=> 7,9,9'-tricis-Neurosporene. 9,9'-dicis-zeta-Carotene + Quinone <=> 7,9,9'-tricis-Neurosporene + Hydroquinone (R09656, EC 1.3.5.6). Catalysed by zeta-carotene desaturase: zds (HG267_16970).
Step 7: 7,9,9'-tricis-Neurosporene <=> 7,9,7',9'-tetracis-Lycopene. 7,9,9'-tricis-Neurosporene + Quinone <=> 7,9,7',9'-tetracis-Lycopene + Hydroquinone (R09658, EC 1.3.5.6). Catalysed by zeta-carotene desaturase: zds.
Step 8: 7,9,7',9'-tetracis-Lycopene <=> Lycopene (R07512, EC 5.2.1.13). Catalysed by prolycopene isomerase: crtH (HG267_30410).
Step 9: From the product of step 2: 15-cis-Phytoene <=> all-trans-Phytofluene. Reaction R09692.
Step 10: all-trans-Phytofluene <=> all-trans-zeta-Carotene. all-trans-Phytofluene + Acceptor <=> all-trans-zeta-Carotene + Reduced acceptor (R04787, EC 1.3.5.5). Catalysed by 15-cis-phytoene desaturase: pds.
Step 11: all-trans-zeta-Carotene <=> all-trans-Neurosporene. all-trans-zeta-Carotene + Reduced acceptor + Oxygen <=> all-trans-Neurosporene + 2 H2O + Acceptor (R04798, EC 1.3.5.6). Catalysed by zeta-carotene desaturase: zds.
Step 12: all-trans-Neurosporene <=> Lycopene. all-trans-Neurosporene + Reduced acceptor + Oxygen <=> Lycopene + Acceptor + 2 H2O (R04800, EC 1.3.5.6). Catalysed by zeta-carotene desaturase: zds.

## Phylloquinone biosynthesis, chorismate (+ phytyl-PP) => phylloquinol (module M00932, complete in this genome)
Step 1: Chorismate <=> Isochorismate (R01717, EC 5.4.4.2). Catalysed by menaquinone-specific isochorismate synthase: HG267_11985.
Step 2: Isochorismate <=> 2-Succinyl-5-enolpyruvyl-6-hydroxy-3-cyclohexene-1-carboxylate. Isochorismate + 2-Oxoglutarate <=> 2-Succinyl-5-enolpyruvyl-6-hydroxy-3-cyclohexene-1-carboxylate + CO2 (R08165, EC 2.2.1.9). Catalysed by 2-succinyl-5-enolpyruvyl-6-hydroxy-3-cyclohexene-1-carboxylate synthase: menD (HG267_12230).
Step 3: 2-Succinyl-5-enolpyruvyl-6-hydroxy-3-cyclohexene-1-carboxylate <=> (1R,6R)-6-Hydroxy-2-succinylcyclohexa-2,4-diene-1-carboxylate. 2-Succinyl-5-enolpyruvyl-6-hydroxy-3-cyclohexene-1-carboxylate <=> (1R,6R)-6-Hydroxy-2-succinylcyclohexa-2,4-diene-1-carboxylate + Pyruvate (R08166, EC 4.2.99.20). Catalysed by 2-succinyl-6-hydroxy-2,4-cyclohexadiene-1-carboxylate synthase: menH (HG267_18520).
Step 4: (1R,6R)-6-Hydroxy-2-succinylcyclohexa-2,4-diene-1-carboxylate <=> 2-Succinylbenzoate. 2-Succinylbenzoate + H2O <=> (1R,6R)-6-Hydroxy-2-succinylcyclohexa-2,4-diene-1-carboxylate (R04031, EC 4.2.1.113). Catalysed by o-succinylbenzoate synthase: HG267_11975.
Step 5: 2-Succinylbenzoate <=> 2-Succinylbenzoyl-CoA. ATP + 2-Succinylbenzoate + CoA <=> AMP + Diphosphate + 2-Succinylbenzoyl-CoA (R04030, EC 6.2.1.26). Catalysed by o-succinylbenzoate---CoA ligase: HG267_11970.
Step 6: 2-Succinylbenzoyl-CoA <=> 1,4-Dihydroxy-2-naphthoyl-CoA. 2-Succinylbenzoyl-CoA <=> 1,4-Dihydroxy-2-naphthoyl-CoA + H2O (R07263, EC 4.1.3.36). Catalysed by naphthoate synthase: menB (HG267_12220).
Step 7: 1,4-Dihydroxy-2-naphthoyl-CoA <=> 1,4-Dihydroxy-2-naphthoate. 1,4-Dihydroxy-2-naphthoyl-CoA + H2O <=> 1,4-Dihydroxy-2-naphthoate + CoA (R07262, EC 3.1.2.28). Catalysed by 1,4-dihydroxy-2-naphthoyl-CoA hydrolase: HG267_11965.
Step 8: 1,4-Dihydroxy-2-naphthoate <=> 2-Carboxy-1,4-naphthoquinone. Reaction R12254.
Step 9: 2-Carboxy-1,4-naphthoquinone + Phytyl diphosphate <=> 2-Phytyl-1,4-naphthoquinone. Phytyl diphosphate + 2-Carboxy-1,4-naphthoquinone <=> 2-Phytyl-1,4-naphthoquinone + Diphosphate + CO2 (R12255, EC 2.5.1.130). Catalysed by 2-carboxy-1,4-naphthoquinone phytyltransferase: HG267_11980.
Step 10: 2-Phytyl-1,4-naphthoquinone <=> Demethylphylloquinol. 2-Phytyl-1,4-naphthoquinone + NADPH + H+ <=> Demethylphylloquinol + NADP+ (R11061, EC 1.6.5.12). Catalysed by demethylphylloquinone reductase: HG267_11560.
Step 11: Demethylphylloquinol <=> Phylloquinol. Demethylphylloquinol + S-Adenosyl-L-methionine <=> Phylloquinol + S-Adenosyl-L-homocysteine (R04994, EC 2.1.1.329). Catalysed by demethylphylloquinol methyltransferase: ubiE (HG267_19585).
